2-Oxocarboxylic acid metabolism - Andrographis paniculata
KEGG pathway apan01210
Organism: Andrographis paniculata (Eukaryotes > Plants > Eudicots > Acanthus family)
Projected from a reference pathway through KEGG orthologs, so not all of it need apply to this organism.
Class: Pathway map

2-Oxocarboxylic acids, also called 2-oxo acids and alpha-keto acids, are the most elementary set of metabolites that includes pyruvate (2-oxopropanoate), 2-oxobutanoate, oxaloacetate (2-oxosuccinate) and 2-oxoglutarate. This diagram illustrates the architecture of chain extension and modification reaction modules for 2-oxocarboxylic acids. The chain extension module RM001 is a tricarboxylic pathway where acetyl-CoA derived carbon is used to extend the chain length by one. The chain modification modules RM002 (including RM032) and RM033, together with a reductive amination step (RC00006 or RC00036), generate basic and branched-chain amino acids, respectively. The modification module RM030 is used in the biosynthesis of glucosinolates, a class of plant secondary metabolites, for conversion to oxime followed by addition of thio-glucose moiety. Furthermore, the chain extension from 2-oxoadipate to 2-oxosuberate is followed by coenzyme B biosynthesis in methonogenic archaea.

Valine/isoleucine biosynthesis, pyruvate => valine / 2-oxobutanoate => isoleucine (module M00019, complete in this genome):
1. Pyruvate => (S)-2-Acetolactate. (S)-2-Acetolactate + CO2 <=> 2 Pyruvate (R00226, EC 2.2.1.6). Catalysed by acetolactate synthase I/II/III large subunit: 127248296, 127262887; acetolactate synthase I/III small subunit: 127241783, 127245204.
2. (S)-2-Acetolactate <=> 3-Hydroxy-3-methyl-2-oxobutanoic acid (R05071, EC 1.1.1.86). Catalysed by ketol-acid reductoisomerase: 127247445.
3. 3-Hydroxy-3-methyl-2-oxobutanoic acid => (R)-2,3-Dihydroxy-3-methylbutanoate. (R)-2,3-Dihydroxy-3-methylbutanoate + NADP+ <=> 3-Hydroxy-3-methyl-2-oxobutanoic acid + NADPH + H+ (R04440, EC 1.1.1.86). Catalysed by ketol-acid reductoisomerase: 127247445.
  Alternative to steps 2-3: (S)-2-Acetolactate => (R)-2,3-Dihydroxy-3-methylbutanoate. (R)-2,3-Dihydroxy-3-methylbutanoate + NADP+ <=> (S)-2-Acetolactate + NADPH + H+ (R04439, EC 1.1.1.86). Catalysed by ketol-acid reductoisomerase: 127247445.
4. (R)-2,3-Dihydroxy-3-methylbutanoate => 3-Methyl-2-oxobutanoic acid. (R)-2,3-Dihydroxy-3-methylbutanoate <=> 3-Methyl-2-oxobutanoic acid + H2O (R04441, EC 4.2.1.9). Catalysed by dihydroxy-acid dehydratase: 127242724.
5. 3-Methyl-2-oxobutanoic acid <=> L-Valine. L-Valine + 2-Oxoglutarate <=> 3-Methyl-2-oxobutanoic acid + L-Glutamate (R01214, EC 2.6.1.42). Catalysed by branched-chain amino acid aminotransferase: 127246857, 127258604.
6. New starting compound: 2-Oxobutanoate => (S)-2-Aceto-2-hydroxybutanoate. Pyruvate + 2-Oxobutanoate <=> (S)-2-Aceto-2-hydroxybutanoate + CO2 (R08648, EC 2.2.1.6). Catalysed by acetolactate synthase I/II/III large subunit: 127248296, 127262887; acetolactate synthase I/III small subunit: 127241783, 127245204.
7. (S)-2-Aceto-2-hydroxybutanoate <=> (R)-3-Hydroxy-3-methyl-2-oxopentanoate (R05069, EC 1.1.1.86). Catalysed by ketol-acid reductoisomerase: 127247445.
8. (R)-3-Hydroxy-3-methyl-2-oxopentanoate => (R)-2,3-Dihydroxy-3-methylpentanoate. (R)-2,3-Dihydroxy-3-methylpentanoate + NADP+ <=> (R)-3-Hydroxy-3-methyl-2-oxopentanoate + NADPH + H+ (R05068, EC 1.1.1.86). Catalysed by ketol-acid reductoisomerase: 127247445.
9. (R)-2,3-Dihydroxy-3-methylpentanoate => (S)-3-Methyl-2-oxopentanoic acid. (R)-2,3-Dihydroxy-3-methylpentanoate <=> (S)-3-Methyl-2-oxopentanoic acid + H2O (R05070, EC 4.2.1.9). Catalysed by dihydroxy-acid dehydratase: 127242724.
10. (S)-3-Methyl-2-oxopentanoic acid <=> L-Isoleucine. L-Isoleucine + 2-Oxoglutarate <=> (S)-3-Methyl-2-oxopentanoic acid + L-Glutamate (R02199, EC 2.6.1.42). Catalysed by branched-chain amino acid aminotransferase: 127246857, 127258604.

Citrate cycle, first carbon oxidation, oxaloacetate => 2-oxoglutarate (module M00010, complete in this genome):
1. Oxaloacetate + Acetyl-CoA => Citrate. Citrate + CoA <=> Acetyl-CoA + H2O + Oxaloacetate (R00351, EC 2.3.3.1). Catalysed by citrate synthase: 127247500, 127261857.
2. Citrate => Isocitrate. Citrate <=> cis-Aconitate + H2O (R01325, EC 4.2.1.3). Catalysed by aconitate hydratase: 127248031, 127265905. Then: Isocitrate <=> cis-Aconitate + H2O (R01900, EC 4.2.1.3). Catalysed by aconitate hydratase: 127248031, 127265905. Alternatively: Citrate <=> Isocitrate (R01324, EC 4.2.1.3). Catalysed by aconitate hydratase: 127248031, 127265905.
3. Isocitrate => 2-Oxoglutarate. Isocitrate + NADP+ <=> Oxalosuccinate + NADPH + H+ (R01899, EC 1.1.1.42). Catalysed by isocitrate dehydrogenase: 127242154, 127253427, 127258091. Then: Oxalosuccinate <=> 2-Oxoglutarate + CO2 (R00268, EC 1.1.1.42). Catalysed by isocitrate dehydrogenase: 127242154, 127253427, 127258091. Alternatively: Isocitrate + NADP+ <=> 2-Oxoglutarate + CO2 + NADPH + H+ (R00267, EC 1.1.1.42). Catalysed by isocitrate dehydrogenase: 127242154, 127253427, 127258091. Alternatively: Isocitrate + NAD+ <=> 2-Oxoglutarate + CO2 + NADH + H+ (R00709, EC 1.1.1.41). Catalysed by isocitrate dehydrogenase (NAD+): 127252200, 127253903, 127261211, 127266378.

Ornithine biosynthesis, glutamate => ornithine (module M00028, complete in this genome):
1. L-Glutamate => N-Acetyl-L-glutamate. Acetyl-CoA + L-Glutamate <=> CoA + N-Acetyl-L-glutamate (R00259, EC 2.3.1.1). Catalysed by glutamate N-acetyltransferase / amino-acid N-acetyltransferase: 127251659; amino-acid N-acetyltransferase: 127240233.
2. N-Acetyl-L-glutamate => N-Acetyl-L-glutamate 5-phosphate. ATP + N-Acetyl-L-glutamate <=> ADP + N-Acetyl-L-glutamate 5-phosphate (R02649, EC 2.7.2.8). Catalysed by acetylglutamate kinase: 127248563.
3. N-Acetyl-L-glutamate 5-phosphate => N-Acetyl-L-glutamate 5-semialdehyde. N-Acetyl-L-glutamate 5-semialdehyde + Orthophosphate + NADP+ <=> N-Acetyl-L-glutamate 5-phosphate + NADPH + H+ (R03443, EC 1.2.1.38). Catalysed by N-acetyl-gamma-glutamyl-phosphate reductase: 127256007.
4. N-Acetyl-L-glutamate 5-semialdehyde => N-Acetylornithine. N-Acetylornithine + 2-Oxoglutarate <=> N-Acetyl-L-glutamate 5-semialdehyde + L-Glutamate (R02283, EC 2.6.1.11). Catalysed by acetylornithine aminotransferase: 127241376.
5. N-Acetylornithine => L-Ornithine. N-Acetylornithine + H2O <=> Acetate + L-Ornithine (R00669, EC 3.5.1.14, 3.5.1.16). Catalysed by acetylornithine deacetylase: 127250492; aminoacylase: 127246434, 127265325. Alternatively: N-Acetylornithine + L-Glutamate <=> L-Ornithine + N-Acetyl-L-glutamate (R02282, EC 2.3.1.35). Catalysed by glutamate N-acetyltransferase / amino-acid N-acetyltransferase: 127251659.

Leucine biosynthesis, 2-oxoisovalerate => 2-oxoisocaproate (module M00432, complete in this genome):
1. 3-Methyl-2-oxobutanoic acid + Acetyl-CoA => alpha-Isopropylmalate. alpha-Isopropylmalate + CoA <=> Acetyl-CoA + 3-Methyl-2-oxobutanoic acid + H2O (R01213, EC 2.3.3.13). Catalysed by 2-isopropylmalate synthase: 127242634, 127264308.
2. alpha-Isopropylmalate => (2R,3S)-3-Isopropylmalate. alpha-Isopropylmalate <=> 2-Isopropylmaleate + H2O (R03968, EC 4.2.1.33). Catalysed by 3-isopropylmalate/(R)-2-methylmalate dehydratase large subunit: 127264745, 127266444; 3-isopropylmalate/(R)-2-methylmalate dehydratase small subunit: 127240064. Then: (2R,3S)-3-Isopropylmalate <=> 2-Isopropylmaleate + H2O (R04001, EC 4.2.1.33). Catalysed by 3-isopropylmalate/(R)-2-methylmalate dehydratase large subunit: 127264745, 127266444; 3-isopropylmalate/(R)-2-methylmalate dehydratase small subunit: 127240064.
3. (2R,3S)-3-Isopropylmalate => 4-Methyl-2-oxopentanoate. (2R,3S)-3-Isopropylmalate + NAD+ <=> (2S)-2-Isopropyl-3-oxosuccinate + NADH + H+ (R04426, EC 1.1.1.85). Catalysed by 3-isopropylmalate dehydrogenase: 127259524. Then: 4-Methyl-2-oxopentanoate + CO2 <=> (2S)-2-Isopropyl-3-oxosuccinate (R01652). Non-enzymatic.

Isoleucine biosynthesis, pyruvate => 2-oxobutanoate (module M00535, partly present):
1. Pyruvate => (R)-2-Methylmalate. Reaction R07399. No gene is listed for this step.
2. (R)-2-Methylmalate => 2-Methylmaleate. (R)-2-Methylmalate <=> 2-Methylmaleate + H2O (R03896, EC 4.2.1.35). Catalysed by 3-isopropylmalate/(R)-2-methylmalate dehydratase large subunit: 127264745, 127266444; 3-isopropylmalate/(R)-2-methylmalate dehydratase small subunit: 127240064.
3. 2-Methylmaleate => D-erythro-3-Methylmalate. 2-Methylmaleate + H2O <=> D-erythro-3-Methylmalate (R03898, EC 4.2.1.35). Catalysed by 3-isopropylmalate/(R)-2-methylmalate dehydratase large subunit: 127264745, 127266444; 3-isopropylmalate/(R)-2-methylmalate dehydratase small subunit: 127240064.
4. D-erythro-3-Methylmalate => 2-Oxobutanoate. 2-Oxobutanoate + CO2 + NADH + H+ <=> D-erythro-3-Methylmalate + NAD+ (R00994, EC 1.1.1.85). Catalysed by 3-isopropylmalate dehydrogenase: 127259524.

Further reactions:
  L-Aspartate => 4-Phospho-L-aspartate. ATP + L-Aspartate <=> ADP + 4-Phospho-L-aspartate (R00480, EC 2.7.2.4). Catalysed by aspartate kinase: 127241474, 127258011.
  4-Phospho-L-aspartate => L-Aspartate 4-semialdehyde. L-Aspartate 4-semialdehyde + Orthophosphate + NADP+ <=> 4-Phospho-L-aspartate + NADPH + H+ (R02291, EC 1.2.1.11). Catalysed by aspartate-semialdehyde dehydrogenase: 127261424.
  2-Oxoglutarate <=> L-Glutamate. L-Alanine + 2-Oxoglutarate <=> Pyruvate + L-Glutamate (R00258, EC 2.6.1.2). Catalysed by alanine transaminase: 127243294, 127262870; glutamate--glyoxylate aminotransferase: 127245394.
  Links 2-Oxoglutarate + L-Phenylalanine and L-Glutamate + Phenylpyruvate. L-Phenylalanine + 2-Oxoglutarate <=> Phenylpyruvate + L-Glutamate (R00694, EC 2.6.1.1). Catalysed by aspartate aminotransferase, chloroplastic: 127255933; aspartate aminotransferase, cytoplasmic: 127243477, 127263757; aspartate aminotransferase, mitochondrial: 127254163.
  Links 2-Oxoglutarate + L-Tyrosine and L-Glutamate + 3-(4-Hydroxyphenyl)pyruvate. L-Tyrosine + 2-Oxoglutarate <=> 3-(4-Hydroxyphenyl)pyruvate + L-Glutamate (R00734, EC 2.6.1.1). Catalysed by aspartate aminotransferase, chloroplastic: 127255933; aspartate aminotransferase, cytoplasmic: 127243477, 127263757; aspartate aminotransferase, mitochondrial: 127254163.
  2-Oxoglutarate => Succinyl-CoA. 2-Oxoglutarate + CoA + NAD+ <=> Succinyl-CoA + CO2 + NADH + H+ (R08549, EC 1.2.1.105). Catalysed by 2-oxoglutarate dehydrogenase E1 component: 127246736, 127263692; dihydrolipoyl dehydrogenase: 127250125, 127250682, 127261244; 2-oxoglutarate dehydrogenase E2 component (dihydrolipoamide succinyltransferase): 127251868, 127264968.
  2-Oxoadipate => Glutaryl-CoA. 2-Oxoadipate + CoA + NAD+ <=> Glutaryl-CoA + CO2 + NADH + H+ (R01933, EC 1.2.1.-). Catalysed by dihydrolipoyl dehydrogenase: 127250125, 127250682, 127261244; 2-oxoglutarate dehydrogenase E2 component (dihydrolipoamide succinyltransferase): 127251868, 127264968.
  Pyruvate => Acetyl-CoA. Pyruvate + CoA + NAD+ <=> Acetyl-CoA + CO2 + NADH + H+ (R00209, EC 1.2.1.104). Catalysed by pyruvate dehydrogenase E1 component subunit alpha: 127241839, 127245668, 127252854, 127263672; pyruvate dehydrogenase E1 component subunit beta: 127243594, 127245307, 127249492, 127254364, 127254495, 127263137, 127266643; dihydrolipoyl dehydrogenase: 127250125, 127250682, 127261244; pyruvate dehydrogenase E2 component (dihydrolipoyllysine-residue acetyltransferase): 127243808, 127245408, 127253992, 127256975.
  3-Methyl-2-oxobutanoic acid => 2-Methylpropanoyl-CoA. 3-Methyl-2-oxobutanoic acid + CoA + NAD+ <=> 2-Methylpropanoyl-CoA + CO2 + NADH + H+ (R01210, EC 1.2.1.25). Catalysed by 2-oxoisovalerate dehydrogenase E1 component subunit alpha: 127248796, 127256862; 2-oxoisovalerate dehydrogenase E1 component subunit beta: 127252095; dihydrolipoyl dehydrogenase: 127250125, 127250682, 127261244; 2-oxoisovalerate dehydrogenase E2 component (dihydrolipoyl transacylase): 127249192.
  2-Oxobutanoate <=> (S)-2-Aminobutanoate. (S)-2-Aminobutanoate + 2-Oxoglutarate <=> 2-Oxobutanoate + L-Glutamate (R10991, EC 2.6.1.42). Catalysed by branched-chain amino acid aminotransferase: 127246857, 127258604.
  2-Oxobutanoate <=> (S)-2-Aminobutanoate. L-Alanine + 2-Oxobutanoate <=> Pyruvate + (S)-2-Aminobutanoate (R10992, EC 2.6.1.44). Catalysed by alanine-glyoxylate transaminase / (R)-3-amino-2-methylpropionate-pyruvate transaminase: 127239499, 127240055, 127253769, 127259508.
  (S)-3-Methyl-2-oxopentanoic acid => (S)-2-Methylbutanoyl-CoA. (S)-3-Methyl-2-oxopentanoic acid + CoA + NAD+ <=> (S)-2-Methylbutanoyl-CoA + CO2 + NADH + H+ (R03171, EC 1.2.1.25). Catalysed by 2-oxoisovalerate dehydrogenase E1 component subunit alpha: 127248796, 127256862; 2-oxoisovalerate dehydrogenase E1 component subunit beta: 127252095; dihydrolipoyl dehydrogenase: 127250125, 127250682, 127261244; 2-oxoisovalerate dehydrogenase E2 component (dihydrolipoyl transacylase): 127249192.
  Oxaloacetate <=> L-Aspartate. L-Aspartate + 2-Oxoglutarate <=> Oxaloacetate + L-Glutamate (R00355, EC 2.6.1.1). Catalysed by aspartate aminotransferase, chloroplastic: 127255933; aspartate aminotransferase, cytoplasmic: 127243477, 127263757; aspartate aminotransferase, mitochondrial: 127254163.
  alpha-Isopropylmalate => (2R,3S)-3-Isopropylmalate. (2R,3S)-3-Isopropylmalate <=> alpha-Isopropylmalate (R10170, EC 4.2.1.33). Catalysed by 3-isopropylmalate/(R)-2-methylmalate dehydratase large subunit: 127264745, 127266444; 3-isopropylmalate/(R)-2-methylmalate dehydratase small subunit: 127240064.
  (2R,3S)-3-Isopropylmalate => 4-Methyl-2-oxopentanoate. (2R,3S)-3-Isopropylmalate + NAD+ <=> 4-Methyl-2-oxopentanoate + CO2 + NADH + H+ (R10052, EC 1.1.1.85). Catalysed by 3-isopropylmalate dehydrogenase: 127259524.
  4-Methyl-2-oxopentanoate <=> L-Leucine. L-Leucine + 2-Oxoglutarate <=> 4-Methyl-2-oxopentanoate + L-Glutamate (R01090, EC 2.6.1.42). Catalysed by branched-chain amino acid aminotransferase: 127246857, 127258604.
  4-Methyl-2-oxopentanoate => 3-Methylbutanoyl-CoA. 4-Methyl-2-oxopentanoate + CoA + NAD+ <=> 3-Methylbutanoyl-CoA + CO2 + NADH + H+ (R01651, EC 1.2.1.25). Catalysed by 2-oxoisovalerate dehydrogenase E1 component subunit alpha: 127248796, 127256862; 2-oxoisovalerate dehydrogenase E1 component subunit beta: 127252095; dihydrolipoyl dehydrogenase: 127250125, 127250682, 127261244; 2-oxoisovalerate dehydrogenase E2 component (dihydrolipoyl transacylase): 127249192.
  L-Alanine <=> Pyruvate. L-Alanine + Glyoxylate <=> Pyruvate + Glycine (R00369, EC 2.6.1.44). Catalysed by alanine-glyoxylate transaminase / (R)-3-amino-2-methylpropionate-pyruvate transaminase: 127239499, 127240055, 127253769, 127259508; alanine-glyoxylate transaminase / serine-glyoxylate transaminase / serine-pyruvate transaminase: 127244022; glutamate--glyoxylate aminotransferase: 127245394.
  Indolylmethylthiohydroximate => Indolylmethyl-desulfoglucosinolate. Indolylmethylthiohydroximate + UDP-glucose <=> Indolylmethyl-desulfoglucosinolate + UDP (R08164, EC 2.4.1.195). Catalysed by N-hydroxythioamide S-beta-glucosyltransferase: 127245540, 127253537.
  2-(2'-Methylthio)ethylmalic acid <=> 3-(2'-Methylthio)ethylmalic acid (R08620, EC 4.2.1.170). Catalysed by 3-isopropylmalate/(R)-2-methylmalate dehydratase large subunit: 127264745, 127266444.
  Links 2-Oxo-5-methylthiopentanoic acid and Homomethionine. 2-Oxo-5-methylthiopentanoic acid + L-Amino acid <=> Homomethionine + 2-Oxo acid (R08622, EC 2.6.1.-). Catalysed by branched-chain amino acid aminotransferase: 127246857, 127258604.
  4-Methylthiobutylthiohydroximate => 3-Methylthiopropyl-desulfoglucosinolate. 4-Methylthiobutylthiohydroximate + UDP-glucose <=> 3-Methylthiopropyl-desulfoglucosinolate + UDP (R08668, EC 2.4.1.195). Catalysed by N-hydroxythioamide S-beta-glucosyltransferase: 127245540, 127253537.
  2-(3'-Methylthio)propylmalic acid <=> 3-(3'-Methylthio)propylmalic acid (R08624, EC 4.2.1.170). Catalysed by 3-isopropylmalate/(R)-2-methylmalate dehydratase large subunit: 127264745, 127266444.
  Links 2-Oxo-6-methylthiohexanoic acid and Dihomomethionine. 2-Oxo-6-methylthiohexanoic acid + L-Amino acid <=> Dihomomethionine + 2-Oxo acid (R08626, EC 2.6.1.-). Catalysed by branched-chain amino acid aminotransferase: 127246857, 127258604.
  2-(4'-Methylthio)butylmalic acid <=> 3-(4'-Methylthio)butylmalic acid (R08628, EC 4.2.1.170). Catalysed by 3-isopropylmalate/(R)-2-methylmalate dehydratase large subunit: 127264745, 127266444.
  2-(5'-Methylthio)pentylmalic acid <=> 3-(5'-Methylthio)pentylmalic acid (R08634, EC 4.2.1.170). Catalysed by 3-isopropylmalate/(R)-2-methylmalate dehydratase large subunit: 127264745, 127266444.
  2-(6'-Methylthio)hexylmalic acid <=> 3-(6'-Methylthio)hexylmalic acid (R08641, EC 4.2.1.170). Catalysed by 3-isopropylmalate/(R)-2-methylmalate dehydratase large subunit: 127264745, 127266444.
  2-(7'-Methylthio)heptylmalic acid <=> 3-(7'-Methylthio)heptylmalic acid (R08645, EC 4.2.1.170). Catalysed by 3-isopropylmalate/(R)-2-methylmalate dehydratase large subunit: 127264745, 127266444.
  Phenylacetothiohydroximate => Benzyl-desulfoglucosinolate. UDP-glucose + Phenylacetothiohydroximate <=> UDP + Desulfoglucotropeolin (R03213, EC 2.4.1.195). Catalysed by N-hydroxythioamide S-beta-glucosyltransferase: 127245540, 127253537.

Modules complete in this genome:
  Valine/isoleucine biosynthesis, pyruvate => valine / 2-oxobutanoate => isoleucine (M00019)
  Ornithine biosynthesis, glutamate => ornithine (M00028)
  Citrate cycle, first carbon oxidation, oxaloacetate => 2-oxoglutarate (M00010)
  Leucine biosynthesis, 2-oxoisovalerate => 2-oxoisocaproate (M00432)
  Pyruvate oxidation, pyruvate => acetyl-CoA (M00307)

Related pathways:
  Citrate cycle (TCA cycle); Arginine biosynthesis; Alanine, aspartate and glutamate metabolism; Glycine, serine and threonine metabolism; Cysteine and methionine metabolism; Valine, leucine and isoleucine biosynthesis; Lysine biosynthesis; Lysine degradation; Pyruvate metabolism; Propanoate metabolism; Glucosinolate biosynthesis
